SRR9275534.asm1 (Gibbons-Lab/2021_microbiome_course_data): Alanine, aspartate and glutamate metabolism
Organism: an organism or community that the file does not name
3 reactions and 2 genes.
The model file names no subsystems; reactions are grouped by the subsystem or pathway that their identifiers have in BiGG, VMH, KEGG or MetaCyc, so a group may be only a fragment of its pathway.

1. 3-Aminopropanoate 2-oxoglutarate aminotransferase
   2-Oxoglutarate + Beta-Alanine <-> L-Glutamate + Malonate semialdehyde  (cytosol)

2. Aspartate 4-decarboxylase, EC 4.1.1.12
   L-Aspartate + H+ -> L-Alanine + CO2  (cytosol)
   Genes: k141_201_103

3. Serine-pyruvate aminotransferase, EC 2.6.1.51
   Pyruvate + L-Serine -> L-Alanine + Hydroxypyruvate  (cytosol)
   Genes: k141_260_19